mevalonate pathway IV (archaea) in Ectocarpus
Subsystem of phaeogem Ectocarpus sp2 MALE, a genome-scale metabolic model of Ectocarpus. It holds 5 reactions and 22 genes.

reaction | equation | compartment | EC | gene rule | PMID
1.1.1.34-RXN: (R)-Mevalonate:NADP+ oxidoreductase (CoA acylating) | 2 NADP+ + CoA + (R)-mevalonate ⇌ 2 H+ + 2 NADPH + (S)-3-hydroxy-3-methylglutaryl-CoA | cytosol | - | (Ecto_sp2_M_contig1811_4797_1) or (Ecto_sp2_M_contig18387_4900_1) or (Ecto_sp2_M_contig296_8017_1) or (Ecto_sp2_M_contig12620_1911_1) or (Ecto_sp2_M_contig1135_1040_1) or (Ecto_sp2_M_contig31694_8463_1) | -
HYDROXYMETHYLGLUTARYL-COA-SYNTHASE-RXN: (S)-3-Hydroxy-3-methylglutaryl-CoA acetoacetyl-CoA-lyase | acetoacetyl-CoA + H2O + acetyl-CoA ⇌ H+ + CoA + (S)-3-hydroxy-3-methylglutaryl-CoA | cytosol | - | (Ecto_sp2_M_contig1036_295_1) or (Ecto_sp2_M_contig2796_7646_1) or (Ecto_sp2_M_contig509_11527_1) | -
ACETYL-COA-ACETYLTRANSFER-RXN: Acetyl-CoA:acetyl-CoA C-acetyltransferase | 2 acetyl-CoA ⇌ acetoacetyl-CoA + CoA | cytosol | - | (Ecto_sp2_M_contig1538_3548_1) or (Ecto_sp2_M_contig274_7527_1) or (Ecto_sp2_M_contig2741_7534_1) or (Ecto_sp2_M_contig2087_5766_1) or (Ecto_sp2_M_contig2928_7946_1) or (Ecto_sp2_M_contig2312_6459_1) or (Ecto_sp2_M_contig9513_16424_1) or (Ecto_sp2_M_contig704_14045_1) | -
IPPISOM-RXN: Isopentenyl-diphosphate delta3-delta2-isomerase | 3-methylbut-3-en-1-yl diphosphate ⇌ prenyl diphosphate | cytosol | - | (Ecto_sp2_M_contig2561_7127_1) or (Ecto_sp2_M_contig6163_12982_1) or (Ecto_sp2_M_contig421_10252_1) | -
MEVALONATE-KINASE-RXN: ATP:(R)-mevalonate 5-phosphotransferase | (R)-mevalonate + ATP ⇌ H+ + (R)-5-phosphomevalonate + ADP | cytosol | - | (Ecto_sp2_M_contig5308_11844_1 and Ecto_sp2_M_contig11860_1405_1) or (Ecto_sp2_M_contig5308_11844_1) or (Ecto_sp2_M_contig11860_1405_1) | -

Genes: Ecto_sp2_M_contig1811_4797_1, Ecto_sp2_M_contig18387_4900_1, Ecto_sp2_M_contig296_8017_1, Ecto_sp2_M_contig12620_1911_1, Ecto_sp2_M_contig1135_1040_1, Ecto_sp2_M_contig31694_8463_1, Ecto_sp2_M_contig1538_3548_1, Ecto_sp2_M_contig274_7527_1, Ecto_sp2_M_contig2741_7534_1, Ecto_sp2_M_contig2087_5766_1, Ecto_sp2_M_contig2928_7946_1, Ecto_sp2_M_contig2312_6459_1, Ecto_sp2_M_contig9513_16424_1, Ecto_sp2_M_contig704_14045_1, Ecto_sp2_M_contig1036_295_1, Ecto_sp2_M_contig2796_7646_1, Ecto_sp2_M_contig509_11527_1, Ecto_sp2_M_contig2561_7127_1, Ecto_sp2_M_contig6163_12982_1, Ecto_sp2_M_contig421_10252_1, Ecto_sp2_M_contig5308_11844_1, Ecto_sp2_M_contig11860_1405_1